Pathway: Citrate cycle (TCA cycle) - Vreelandella sp. F11
KEGG pathway vre00020
Organism: Vreelandella sp. F11 (Prokaryotes > Bacteria > other Gammaproteobacteria > Vreelandella)
Projected from a reference pathway through KEGG orthologs, so not all of it need apply to this organism.
Only part of this genome's gene assignments is listed here.
Class: Metabolism > Carbohydrate metabolism

Citrate cycle, first carbon oxidation, oxaloacetate => 2-oxoglutarate (module M00010, complete in this genome):
Step 1: Oxaloacetate + Acetyl-CoA <=> Citrate. Citrate + CoA <=> Acetyl-CoA + H2O + Oxaloacetate (R00351, EC 2.3.3.1, 2.3.3.5). Catalysed by citrate synthase: gltA (ACFIOZ_06265); 2-methylcitrate synthase: prpC (ACFIOZ_13845).
Step 2: Citrate <=> Isocitrate. Citrate <=> cis-Aconitate + H2O (R01325, EC 4.2.1.3). Catalysed by aconitate hydratase 2 / 2-methylisocitrate dehydratase: acnB (ACFIOZ_11830); aconitate hydratase A / 2-methylisocitrate dehydratase: acnA (ACFIOZ_17720). Then: Isocitrate <=> cis-Aconitate + H2O (R01900, EC 4.2.1.3). Catalysed by aconitate hydratase 2 / 2-methylisocitrate dehydratase: acnB; aconitate hydratase A / 2-methylisocitrate dehydratase: acnA. Alternatively: Citrate <=> Isocitrate (R01324, EC 4.2.1.3). Catalysed by aconitate hydratase 2 / 2-methylisocitrate dehydratase: acnB; aconitate hydratase A / 2-methylisocitrate dehydratase: acnA.
Step 3: Isocitrate => 2-Oxoglutarate. Reaction R01899 then R00268 or R00267 or R00709.

Further reactions:
- [Dihydrolipoyllysine-residue succinyltransferase] S-succinyldihydrolipoyllysine <=> Succinyl-CoA + Enzyme N6-(dihydrolipoyl)lysine. Succinyl-CoA + Enzyme N6-(dihydrolipoyl)lysine <=> CoA + [Dihydrolipoyllysine-residue succinyltransferase] S-succinyldihydrolipoyllysine (R02570, EC 2.3.1.61). Catalysed by 2-oxoglutarate dehydrogenase E2 component (dihydrolipoamide succinyltransferase): odhB (ACFIOZ_06295).
- Succinyl-CoA <=> Succinate. ATP + Succinate + CoA <=> ADP + Orthophosphate + Succinyl-CoA (R00405, EC 6.2.1.5). Catalysed by succinyl-CoA synthetase alpha subunit: sucD (ACFIOZ_06310); succinyl-CoA synthetase beta subunit: sucC (ACFIOZ_06305).
- Succinate <=> Fumarate. Quinone + Succinate <=> Hydroquinone + Fumarate (R02164, EC 1.3.5.1). Catalysed by succinate dehydrogenase flavoprotein subunit: sdhA (ACFIOZ_06280); succinate dehydrogenase membrane anchor subunit: sdhD (ACFIOZ_06275); succinate dehydrogenase flavoprotein subunit: frdA (ACFIOZ_19075); succinate dehydrogenase subunit C: ACFIOZ_19065; succinate dehydrogenase subunit D: frdD (ACFIOZ_19060).
- Pyruvate + Thiamin diphosphate => 2-(alpha-Hydroxyethyl)thiamine diphosphate. Pyruvate + Thiamin diphosphate <=> 2-(alpha-Hydroxyethyl)thiamine diphosphate + CO2 (R00014, EC 1.2.4.1). Catalysed by pyruvate dehydrogenase E1 component: aceE (ACFIOZ_17070).
- 2-(alpha-Hydroxyethyl)thiamine diphosphate + Enzyme N6-(lipoyl)lysine <=> [Dihydrolipoyllysine-residue acetyltransferase] S-acetyldihydrolipoyllysine + Thiamin diphosphate (R03270, EC 1.2.4.1). Catalysed by pyruvate dehydrogenase E1 component: aceE.
- [Dihydrolipoyllysine-residue acetyltransferase] S-acetyldihydrolipoyllysine <=> Acetyl-CoA + Enzyme N6-(dihydrolipoyl)lysine. Acetyl-CoA + Enzyme N6-(dihydrolipoyl)lysine <=> CoA + [Dihydrolipoyllysine-residue acetyltransferase] S-acetyldihydrolipoyllysine (R02569, EC 2.3.1.12). Catalysed by pyruvate dehydrogenase E2 component (dihydrolipoyllysine-residue acetyltransferase): aceF (ACFIOZ_17065).

Modules complete in this genome:
- Citrate cycle, first carbon oxidation, oxaloacetate => 2-oxoglutarate (M00010)
- Citrate cycle, second carbon oxidation, 2-oxoglutarate => oxaloacetate (M00011)
- Methylcitrate cycle (M00982)
